# Biosynthesis of various antibiotics - Staphylococcus aureus subsp. aureus LGA251 (MRSA)
KEGG pathway suf00998
Organism: Staphylococcus aureus subsp. aureus LGA251 (MRSA) (Prokaryotes > Bacteria > Bacilli > Staphylococcus)
Derived from the reference map by orthology, which does not show that the pathway is active here.
Class: Metabolism > Biosynthesis of other secondary metabolites

## Reactions
* Anthraniloyl-CoA => 2-Methylquinolin-4-ol. Anthraniloyl-CoA + 2 Malonyl-CoA <=> 2-Methylquinolin-4-ol + 3 CO2 + 3 CoA (R12049, EC 2.3.1.-). Catalysed by acyl carrier protein: acpP (SARLGA251_11430).
* O-Phospho-L-serine => N-[(2S)-2-Amino-2-carboxyethyl]-L-glutamate. O-Phospho-L-serine + L-Glutamate <=> N-[(2S)-2-Amino-2-carboxyethyl]-L-glutamate + Orthophosphate (R11705, EC 2.5.1.140). Catalysed by N-(2-amino-2-carboxyethyl)-L-glutamate synthase: sbnA (SARLGA251_00910).
* N-[(2S)-2-Amino-2-carboxyethyl]-L-glutamate => L-2,3-Diaminopropanoate. N-[(2S)-2-Amino-2-carboxyethyl]-L-glutamate + NAD+ + H2O <=> 2-Oxoglutarate + L-2,3-Diaminopropanoate + NADH + H+ (R11655, EC 1.5.1.51). Catalysed by N-[(2S)-2-amino-2-carboxyethyl]-L-glutamate dehydrogenase: sbnB (SARLGA251_00920).
